Lactobacillus sakei subsp. sakei DSM 20017 = JCM 1157 (Tjmoutinho/Lactobacillus): Glycolysis / Gluconeogenesis
Organism: Latilactobacillus sakei subsp. sakei DSM 20017 = JCM 1157
22 reactions and 34 genes.
The model file names no subsystems; reactions are grouped by the subsystem or pathway that their identifiers have in BiGG, VMH, KEGG or MetaCyc, so a group may be only a fragment of its pathway.

reaction | equation | compartment | EC | gene rule | PMID
rxn00519_c: ITP:oxaloacetate carboxy-lyase (adding ITP; phosphoenolpyruvate-forming) | Oxaloacetate + ITP <-> CO2 + Phosphoenolpyruvate + IDP | cytosol | 4.1.1.32 | 1423833_._3_._peg_._126 | -
rxn00148_c: ATP:pyruvate 2-O-phosphotransferase | ATP + Pyruvate <-> ADP + Phosphoenolpyruvate + H+ | cytosol | 2.7.1.40 | 1423833_._3_._peg_._482 | -
rxn00459_c: 2-phospho-D-glycerate hydro-lyase (phosphoenolpyruvate-forming) | 2-Phospho-D-glycerate <-> H2O + Phosphoenolpyruvate | cytosol | 4.2.1.11 | 1423833_._3_._peg_._49 | -
rxn03482_c: Salicin 6-phosphate glucohydrolase | H2O + Salicin-6P -> beta-D-Glucose 6-phosphate + Saligenin | cytosol | 3.2.1.86 | (1423833_._3_._peg_._1215 or 1423833_._3_._peg_._1216 or 1423833_._3_._peg_._1217 or 1423833_._3_._peg_._1284 or 1423833_._3_._peg_._1575 or 1423833_._3_._peg_._1576) or (1423833_._3_._peg_._1215 or 1423833_._3_._peg_._1216 or 1423833_._3_._peg_._1217 or 1423833_._3_._peg_._1284 or 1423833_._3_._peg_._1575 or 1423833_._3_._peg_._1576) | -
rxn02380_c: beta-D-Glucose 6-phosphate ketol-isomerase | beta-D-Glucose 6-phosphate <-> D-fructose-6-phosphate | cytosol | 5.3.1.9 | 1423833_._3_._peg_._623 | -
rxn01169_c: ATP:beta-D-glucose 6-phosphotransferase | ATP + beta-D-Glucose <-> ADP + H+ + beta-D-Glucose 6-phosphate | cytosol | 2.7.1.1, 2.7.1.2 | 1423833_._3_._peg_._940 | -
rxn01977_c: alpha-D-Glucose 6-phosphate ketol-isomerase | D-glucose-6-phosphate <-> beta-D-Glucose 6-phosphate | cytosol | 5.1.3.15, 5.3.1.9 | 1423833_._3_._peg_._623 | -
rxn00781_c: D-Glyceraldehyde-3-phosphate:NAD+ oxidoreductase(phosphorylating) | NAD + Phosphate + Glyceraldehyde3-phosphate <-> NADH + H+ + 1,3-Bisphospho-D-glycerate | cytosol | 1.2.1.12, 1.2.1.59 | 1423833_._3_._peg_._46 | -
rxn01100_c: ATP:3-phospho-D-glycerate 1-phosphotransferase | ATP + 3-Phosphoglycerate <-> ADP + 1,3-Bisphospho-D-glycerate | cytosol | 2.7.2.3 | 1423833_._3_._peg_._47 | -
rxn01216_c: 3-phospho-D-glycerate 1,2-phosphomutase | H+ + 1,3-Bisphospho-D-glycerate <-> DPG | cytosol | 5.4.2.1, 5.4.2.4 | 1423833_._3_._peg_._1847 | -
rxn00305_c: GTP:oxaloacetate carboxy-lyase (adding GTP;phosphoenolpyruvate-forming) | Oxaloacetate + GTP -> CO2 + GDP + Phosphoenolpyruvate | cytosol | 4.1.1.32 | 1423833_._3_._peg_._126 | -
rxn00499_c: (S)-Lactate:NAD+ oxidoreductase | NAD + L-Lactate <-> NADH + Pyruvate + H+ | cytosol | 1.1.1.27 | (1423833_._3_._peg_._1383 or 1423833_._3_._peg_._809) or (1423833_._3_._peg_._1383 or 1423833_._3_._peg_._809) | -
rxn00011_c: pyruvate:thiamin diphosphate acetaldehydetransferase (decarboxylating) | Pyruvate + TPP + H+ -> CO2 + 2-Hydroxyethyl-ThPP | cytosol | 1.2.4.1, 2.2.1.6, 4.1.1.1 | 1423833_._3_._peg_._435 or (1423833_._3_._peg_._534 and 1423833_._3_._peg_._535) | -
rxn02342_c: 2-(alpha-Hydroxyethyl)thiamine diphosphate:lipoamide | Lipoamide + 2-Hydroxyethyl-ThPP <-> TPP + S-Acetyldihydrolipoamide | cytosol | 1.2.4.1 | 1423833_._3_._peg_._534 and 1423833_._3_._peg_._535 | -
rxn01871_c: acetyl-CoA:enzyme N6-(dihydrolipoyl)lysine S-acetyltransferase | Acetyl-CoA + Dihydrolipoamide <-> CoA + S-Acetyldihydrolipoamide | cytosol | 2.3.1.12 | 1423833_._3_._peg_._533 | -
rxn00747_c: D-glyceraldehyde-3-phosphate aldose-ketose-isomerase | Glyceraldehyde3-phosphate <-> Glycerone-phosphate | cytosol | 5.3.1.1 | 1423833_._3_._peg_._48 | -
rxn00705_c: D-Glucose-1-phosphate:D-glucose-1-phosphate 6-phosphotransferase | 2 H+ + 2 Glucose-1-phosphate <-> D-Glucose + alpha-D-glucose-1,6-biphosphate | cytosol | 2.7.1.41 | 1423833_._3_._peg_._1155 | -
rxn01171_c: D-glucose 1-epimerase | D-Glucose <-> beta-D-Glucose | cytosol | 5.1.3.3 | 1423833_._3_._peg_._1906 or 1423833_._3_._peg_._216 or 1423833_._3_._peg_._834 | -
rxn03481_c: Arbutin 6-phosphate glucohydrolase | H2O + Arbutin-6P -> Quinol + beta-D-Glucose 6-phosphate | cytosol | 3.2.1.86 | (1423833_._3_._peg_._1215 or 1423833_._3_._peg_._1216 or 1423833_._3_._peg_._1217 or 1423833_._3_._peg_._1284 or 1423833_._3_._peg_._1575 or 1423833_._3_._peg_._1576) or (1423833_._3_._peg_._1215 or 1423833_._3_._peg_._1216 or 1423833_._3_._peg_._1217 or 1423833_._3_._peg_._1284 or 1423833_._3_._peg_._1575 or 1423833_._3_._peg_._1576) | -
rxn01106_c: 2-Phospho-D-glycerate 2,3-phosphomutase | 2-Phospho-D-glycerate <-> 3-Phosphoglycerate | cytosol | 5.4.2.1, 5.4.2.11, 5.4.2.12 | 1423833_._3_._peg_._1260 or 1423833_._3_._peg_._772 | -
rxn00543_c: Ethanol:NAD+ oxidoreductase | NAD + Ethanol <-> NADH + H+ + Acetaldehyde | cytosol | 1.1.1.1, 1.1.1.71 | (1423833_._3_._peg_._1360 or 1423833_._3_._peg_._1365 or 1423833_._3_._peg_._1478 or 1423833_._3_._peg_._1694 or 1423833_._3_._peg_._1871 or 1423833_._3_._peg_._372) or (1423833_._3_._peg_._1360 or 1423833_._3_._peg_._1365 or 1423833_._3_._peg_._1478 or 1423833_._3_._peg_._1694 or 1423833_._3_._peg_._1871 or 1423833_._3_._peg_._372) | -
rxn00704_c: alpha-D-Glucose 1-phosphate 1,6-phosphomutase | Glucose-1-phosphate <-> D-glucose-6-phosphate | cytosol | 5.4.2.2, 5.4.2.5 | 1423833_._3_._peg_._833 | -

Genes: 1423833_._3_._peg_._534, 1423833_._3_._peg_._535, 1423833_._3_._peg_._126, 1423833_._3_._peg_._482, 1423833_._3_._peg_._1215, 1423833_._3_._peg_._1216, 1423833_._3_._peg_._1217, 1423833_._3_._peg_._1284, 1423833_._3_._peg_._1575, 1423833_._3_._peg_._1576, 1423833_._3_._peg_._46, 1423833_._3_._peg_._623, 1423833_._3_._peg_._1383, 1423833_._3_._peg_._809, 1423833_._3_._peg_._48, 1423833_._3_._peg_._533, 1423833_._3_._peg_._940, 1423833_._3_._peg_._1155, 1423833_._3_._peg_._47, 1423833_._3_._peg_._1260, 1423833_._3_._peg_._772, 1423833_._3_._peg_._1360, 1423833_._3_._peg_._1365, 1423833_._3_._peg_._1478, 1423833_._3_._peg_._1694, 1423833_._3_._peg_._1871, 1423833_._3_._peg_._372, 1423833_._3_._peg_._435, 1423833_._3_._peg_._49, 1423833_._3_._peg_._1847, 1423833_._3_._peg_._833, 1423833_._3_._peg_._1906, 1423833_._3_._peg_._216, 1423833_._3_._peg_._834